SRR9274689.asm1 (Gibbons-Lab/2021_microbiome_course_data): Lysine biosynthesis
Organism: an organism or community that the file does not name
5 reactions and 5 genes.
The model file names no subsystems; reactions are grouped by the subsystem or pathway that their identifiers have in BiGG, VMH, KEGG or MetaCyc, so a group may be only a fragment of its pathway.

- 2,3-Dihydrodipicolinate + H+ + NADH => NAD+ + 2,3,4,5-Tetrahydrodipicolinate in the cytosol. Dihydrodipicolinate reductase (NADH) reversible (EC 1.3.1.26), encoded by k141_222_8.
- Acetyl-CoA + H2O + 2,3,4,5-Tetrahydrodipicolinate <=> CoA + N-Acetyl-L-2-amino-6-oxopimelate in the cytosol. L-2,3,4,5-tetrahydrodipicolinate N2-acetyltransferase (EC 2.3.1.-, 2.3.1.89), encoded by k141_107_17 or k141_58_37.
- L-Glutamate + N-Acetyl-L-2-amino-6-oxopimelate <=> 2-Oxoglutarate + N6-Acetyl-LL-2,6-diaminoheptanedioate in the cytosol. E N-acetyl-L,L-diaminopimelate aminotransferase (EC 2.6.1.-), encoded by k141_19_17.
- Acetyl-CoA + 2-Oxoglutarate + H2O + 2 H+ <=> CoA + 2 Hydroxybutane 1 2 4 tricarboxylate C7H7O7 in the cytosol. AACT, encoded by k141_220_2.
- Homoisocitrate C7H7O7 + NAD+ <=> 2 Oxoadipate + CO2 + 3 H+ + NADH in the cytosol. HICITD, encoded by k141_220_2.